A KEGG organism pathway
Organism: Sporosarcina sp. P37 (Prokaryotes > Bacteria > Bacilli > Sporosarcina)
Genes are placed on KEGG's reference pathway by orthology. The organism may not use every step.

Reaction sequence 1:
1) 5-(2-Hydroxyethyl)-4-methylthiazole => 4-Methyl-5-(2-phosphooxyethyl)thiazole. ATP + 5-(2-Hydroxyethyl)-4-methylthiazole <=> ADP + 4-Methyl-5-(2-phosphooxyethyl)thiazole (R04448, EC 2.7.1.50). Catalysed by hydroxyethylthiazole kinase: SporoP37_08570.
2) New starting compound: 4-Amino-5-hydroxymethyl-2-methylpyrimidine => 4-Amino-2-methyl-5-(phosphooxymethyl)pyrimidine. ATP + 4-Amino-5-hydroxymethyl-2-methylpyrimidine <=> ADP + 4-Amino-2-methyl-5-(phosphooxymethyl)pyrimidine (R03471, EC 2.7.1.49). Catalysed by hydroxymethylpyrimidine/phosphomethylpyrimidine kinase: SporoP37_08575.
3) 4-Amino-2-methyl-5-(phosphooxymethyl)pyrimidine => 4-Amino-5-hydroxymethyl-2-methylpyrimidine diphosphate. ATP + 4-Amino-2-methyl-5-(phosphooxymethyl)pyrimidine <=> ADP + 4-Amino-5-hydroxymethyl-2-methylpyrimidine diphosphate (R04509, EC 2.7.4.7). Catalysed by hydroxymethylpyrimidine/phosphomethylpyrimidine kinase: SporoP37_08575.
4) 4-Amino-5-hydroxymethyl-2-methylpyrimidine diphosphate + 4-Methyl-5-(2-phosphooxyethyl)thiazole => Thiamin monophosphate. 4-Amino-5-hydroxymethyl-2-methylpyrimidine diphosphate + 4-Methyl-5-(2-phosphooxyethyl)thiazole <=> Diphosphate + Thiamin monophosphate (R03223, EC 2.5.1.3). Catalysed by thiamine-phosphate pyrophosphorylase: SporoP37_08580.

Reaction sequence 2 (genes listed for only part of it):
1) Sulfur-carrier protein => Adenylyl-[sulfur-carrier protein]. Sulfur-carrier protein + ATP <=> Adenylyl-[sulfur-carrier protein] + Diphosphate (R07459, EC 2.7.7.73). Catalysed by sulfur carrier protein ThiS adenylyltransferase: SporoP37_10790.
2) Adenylyl-[sulfur-carrier protein] => Thiocarboxy-[sulfur-carrier protein]. [Enzyme]-S-sulfanylcysteine + Adenylyl-[sulfur-carrier protein] + Reduced acceptor <=> AMP + Thiocarboxy-[sulfur-carrier protein] + [Enzyme]-cysteine + Acceptor (R07461, EC 2.8.1.4). Catalysed by tRNA uracil 4-sulfurtransferase: SporoP37_03055.
3) New starting compound: Glycine => Iminoglycine. Glycine + Oxygen <=> Iminoglycine + Hydrogen peroxide (R07463, EC 1.4.3.19). Catalysed by glycine oxidase: SporoP37_12305.
4) 1-Deoxy-D-xylulose 5-phosphate + Iminoglycine + Thiocarboxy-[sulfur-carrier protein] => 2-[(2R,5Z)-2-Carboxy-4-methylthiazol-5(2H)-ylidene]ethyl phosphate. 1-Deoxy-D-xylulose 5-phosphate + Iminoglycine + Thiocarboxy-[sulfur-carrier protein] <=> 2-[(2R,5Z)-2-Carboxy-4-methylthiazol-5(2H)-ylidene]ethyl phosphate + Sulfur-carrier protein + 2 H2O (R10247, EC 2.8.1.10). Catalysed by thiazole synthase: SporoP37_10795.
5) 2-[(2R,5Z)-2-Carboxy-4-methylthiazol-5(2H)-ylidene]ethyl phosphate => 2-(2-Carboxy-4-methylthiazol-5-yl)ethyl phosphate. Reaction R09977. No gene is listed for this step.
6) New starting compound: Aminoimidazole ribotide => 4-Amino-2-methyl-5-(phosphooxymethyl)pyrimidine. Aminoimidazole ribotide + S-Adenosyl-L-methionine <=> 4-Amino-2-methyl-5-(phosphooxymethyl)pyrimidine + 5'-Deoxyadenosine + L-Methionine + Formate + CO (R03472, EC 4.1.99.17). Catalysed by phosphomethylpyrimidine synthase: SporoP37_12325.
7) 4-Amino-2-methyl-5-(phosphooxymethyl)pyrimidine => 4-Amino-5-hydroxymethyl-2-methylpyrimidine diphosphate. Reaction R04509 (SporoP37_08575), as in step 3 of reaction sequence 1.
8) 4-Amino-5-hydroxymethyl-2-methylpyrimidine diphosphate + 2-(2-Carboxy-4-methylthiazol-5-yl)ethyl phosphate => Thiamin monophosphate. 4-Amino-5-hydroxymethyl-2-methylpyrimidine diphosphate + 2-(2-Carboxy-4-methylthiazol-5-yl)ethyl phosphate <=> Thiamin monophosphate + Diphosphate + CO2 (R10712, EC 2.5.1.3). Catalysed by thiamine-phosphate pyrophosphorylase: SporoP37_08580.
9) Thiamin monophosphate => Thiamin diphosphate. Reaction R00617. No gene is listed for this step.

Further reactions:
  Thiamin monophosphate => Thiamine. Thiamin monophosphate + H2O <=> Thiamine + Orthophosphate (R02135, EC 3.1.3.1, 3.1.3.100). Catalysed by alkaline phosphatase: SporoP37_10995; ribosome biogenesis GTPase / thiamine phosphate phosphatase: SporoP37_14390.
  Thiamine => Thiamin diphosphate. ATP + Thiamine <=> AMP + Thiamin diphosphate (R00619, EC 2.7.6.2). Catalysed by thiamine pyrophosphokinase: SporoP37_14400.
  Thiamin diphosphate => Thiamin monophosphate. Thiamin diphosphate + H2O <=> Thiamin monophosphate + Orthophosphate (R00615, EC 3.6.1.-). Catalysed by ribosome biogenesis GTPase / thiamine phosphate phosphatase: SporoP37_14390.
  Thiamin diphosphate => Thiamin triphosphate. Thiamin diphosphate + ADP <=> Thiamin triphosphate + AMP (R11319, EC 2.7.4.3). Catalysed by adenylate kinase: SporoP37_08235.
  Thiamine => 4-Amino-5-hydroxymethyl-2-methylpyrimidine + 5-(2-Hydroxyethyl)-4-methylthiazole. Thiamine + H2O <=> 4-Amino-5-hydroxymethyl-2-methylpyrimidine + 5-(2-Hydroxyethyl)-4-methylthiazole + H+ (R02133, EC 3.5.99.2). Catalysed by thiaminase (transcriptional activator TenA): SporoP37_08015.
  4-Amino-5-aminomethyl-2-methylpyrimidine => 4-Amino-5-hydroxymethyl-2-methylpyrimidine. 4-Amino-5-aminomethyl-2-methylpyrimidine + H2O <=> 4-Amino-5-hydroxymethyl-2-methylpyrimidine + Ammonia (R09993, EC 3.5.99.2). Catalysed by thiaminase (transcriptional activator TenA): SporoP37_08015.
  D-Glyceraldehyde 3-phosphate + Pyruvate => 1-Deoxy-D-xylulose 5-phosphate. Pyruvate + D-Glyceraldehyde 3-phosphate <=> 1-Deoxy-D-xylulose 5-phosphate + CO2 (R05636, EC 2.2.1.7). Catalysed by 1-deoxy-D-xylulose-5-phosphate synthase: SporoP37_00795.
  [Enzyme]-cysteine + L-Cysteine => [Enzyme]-S-sulfanylcysteine. [Enzyme]-cysteine + L-Cysteine <=> [Enzyme]-S-sulfanylcysteine + L-Alanine (R07460, EC 2.8.1.7). Catalysed by cysteine desulfurase: SporoP37_03060, SporoP37_16100, SporoP37_16145.

Name of this pathway: Thiamine metabolism - Sporosarcina sp. P37
KEGG pathway spop00730
Class: Metabolism > Metabolism of cofactors and vitamins

Modules complete in this genome:
  Thiamine salvage pathway, HMP/HET => TMP (M00899)
